Glycine, serine and threonine metabolism in Homo sapiens
Subsystem of blankName (saracardoso/Metabolic_Models), a genome-scale metabolic model of Homo sapiens. It holds 63 reactions and 50 genes.

reaction | equation | compartment | EC | gene rule | PMID
MAR00457 | ATP + glycerate -> 3-phospho-D-glycerate + ADP + H+ | cytosol | 2.7.1.31 | GLYCTK | 16753811, 216417, 2537226, 6252205 Closed in the default model.
MAR03839 | 3-phospho-D-glycerate + NAD+ <-> 3-phosphonooxypyruvate + H+ + NADH | cytosol | 1.1.1.95 | PHGDH or UBAC2 | 14645240
MAR03841 | 3-phosphonooxypyruvate + glutamate <-> 3-phosphoserine + AKG | cytosol | 2.6.1.52 | PSAT1 | 12633500, 6089514
MAR03843 | 3-phosphoserine + H2O -> Pi + serine | cytosol | 3.1.3.3 | VPS29 or PSPH | 4307821 Closed in the default model.
MAR03845 | serine + THF <-> 5,10-methylene-THF + glycine + H2O | cytosol | 2.1.2.1 | SHMT1 | 10762066, 6821365, 8505317
MAR03901 | glycine + SAM -> H+ + SAH + sarcosine | cytosol | 2.1.1.20 | GNMT | 9597750
MAR04700 | formaldehyde + H+ + NADPH + sarcosine <-> dimethylglycine + H2O + NADP+ | cytosol | 1.5.8.4 | PDPR or DMGDH | -
MAR04582 | arginine + glycine <-> guanidinoacetate + ornithine | cytosol | 2.1.4.1 | GATM | 15465786, 9148748
MAR11555: Formation of Hexanoyl-Glycine | glycine + hexanoyl-CoA -> CoA + H+ + Hexanoyl-Glycine | cytosol | 2.3.1.13 | GLYAT | 500826, 8283379, 22133302, 8725270 Closed in the default model.
MAR11562: Formation of Suberyl-Glycine | glycine + Suberyl Coenzyme A -> CoA + H+ + Suberyl-Glycine | cytosol | 2.3.1.13 | GLYAT | 2775902, 947635 Closed in the default model.
MAR03883 | serine -> H+ + NH3 + pyruvate | cytosol | 4.3.1.17, 4.3.1.19 | SDS or SDSL or SRR | 4433562 Closed in the default model.
MAR04198 | pyruvate + serine -> alanine + hydroxypyruvate | cytosol | 2.6.1.51 | AGXT | 10347152, 6469715
MAR04200 | serine -> dehydroalanine + H2O | cytosol | 4.3.1.17, 4.3.1.19 | SDS or SDSL or SRR | 4433562 Closed in the default model.
MAR03974 | dehydroalanine + H2O -> H+ + NH3 + pyruvate | cytosol | 4.3.1.17, 4.3.1.19 | SDS or SDSL or SRR | 15618015, 4156834 Closed in the default model.
MAR00460 | ATP + glycerate -> 3-phospho-D-glycerate + ADP + H+ | mitochondria | 2.7.1.31 | GLYCTK | 16753811, 216417, 2537226, 6252205 Closed in the default model.
MAR03750 | CoA + H+ + isobutyrylglycine -> glycine + isobutyryl-CoA | mitochondria | 2.3.1.13 | GLYAT or GLYATL2 or GLYATL1 | 3707752 Closed in the default model.
MAR03771 | CoA + H+ + isovalerylglycine <-> glycine + isovaleryl-CoA | mitochondria | 2.3.1.13 | GLYAT or GLYATL2 or GLYATL1 | 3707752
MAR03782 | 2-methylbutyryl-CoA + glycine -> 2-methylbutyrylglycine + CoA + H+ | mitochondria | 2.3.1.13 | GLYAT or GLYATL2 or GLYATL1 | 3707752 Closed in the default model.
MAR03847 | CoA + L-2-amino-3-oxobutanoic acid <-> acetyl-CoA + glycine | mitochondria | 2.3.1.29 | GCAT | -
MAR10357: Acetylation of Glycine | acetyl-CoA + glycine -> CoA + H+ + Acetyl-Glycine | mitochondria | - | - | 24816252
MAR10403: Acetylation of Threonine | acetyl-CoA + threonine -> CoA + H+ + Acetyl-Threonine | mitochondria | - | - | 24816252 Closed in the default model.
MAR10444: Acetylation of Homoserine | acetyl-CoA + homoserine -> CoA + H+ + Acetylhomoserine | mitochondria | - | - | 24816252 Closed in the default model.
MAR04742 | glycine + H+ + succinyl-CoA -> 5-aminolevulinate + CO2 + CoA | mitochondria | 2.3.1.37 | ALAS1 or ALAS2 or CPNE7 | 7592562 Closed in the default model.
MAR04792 | 5,10-methylene-THF + glycine + H2O <-> serine + THF | mitochondria | 2.1.2.1 | SHMT2 | 10762066, 6821365, 8505317
MAR08434 | S-aminomethyldihydrolipoamide + THF -> 5,10-methylene-THF + dihydrolipoamide + H+ + NH3 | mitochondria | 1.8.1.4, 2.1.2.10 | DLD and GCSH and AMT and GLDC | -
MAR06409 | H+ + lipoamide + NADH <-> dihydrolipoamide + NAD+ | mitochondria | 1.8.1.4, 2.1.2.10 | DLD and GCSH and AMT and GLDC | 2643922
MAR08436 | S-aminomethyldihydrolipoylprotein + THF -> 5,10-methylene-THF + dihydrolipoylprotein + H+ + NH3 | mitochondria | 1.8.1.4, 2.1.2.10 | DLD and GCSH and AMT and GLDC | -
MAR08437 | H+ + lipoylprotein + NADH <-> dihydrolipoylprotein + NAD+ | mitochondria | 1.8.1.4, 2.1.2.10 | DLD and GCSH and AMT and GLDC | -
MAR08433 | glycine + H+ + lipoamide -> CO2 + S-aminomethyldihydrolipoamide | mitochondria | 1.8.1.4, 2.1.2.10 | DLD and GCSH and AMT and GLDC | -
MAR08435 | glycine + H+ + lipoylprotein -> CO2 + S-aminomethyldihydrolipoylprotein | mitochondria | 1.4.4.2 | DLD and GCSH and AMT and GLDC | -
MAR11502: Formation of Propionyl-Glycine | glycine + propanoyl-CoA -> CoA + H+ + Propionyl-Glycine | mitochondria | 2.3.1.13 | GLYAT | - Closed in the default model.
MAR11509: Formation of Tiglylglycine | glycine + tiglyl-CoA -> CoA + H+ + Tiglyl Glycine | mitochondria | 2.3.1.13 | GLYAT | - Closed in the default model.
MAR03770 | 3-methylcrotonyl-CoA + FADH2 <-> FAD + isovaleryl-CoA | mitochondria | 1.3.8.5 | ACADSB | -
MAR03752 | FADH2 + methacrylyl-CoA <-> FAD + isobutyryl-CoA | mitochondria | 1.3.8.5 | ACADSB | -
MAR03772 | 3-methylcrotonoylglycine + CoA + H+ -> 3-methylcrotonyl-CoA + glycine | mitochondria | 2.3.1.13 | GLYAT or GLYATL2 or GLYATL1 | 657530, 11406611 Closed in the default model.
MAR03784 | 2-methylbutyryl-CoA + FAD <-> FADH2 + tiglyl-CoA | mitochondria | 1.3.8.5 | ACADSB | -
MAR03849 | H2O + O2 + sarcosine -> formaldehyde + glycine + H2O2 | peroxisome | 1.5.3.1, 1.5.99.1 | SARDH or PIPOX | - Closed in the default model.
MAR04789 | glycine + H2O + O2 -> glyoxalate + H+ + H2O2 + NH3 | peroxisome | 1.4.3.3 | DAO | - Closed in the default model.
MAR04791 | alanine + glyoxalate -> glycine + pyruvate | peroxisome | 2.6.1.44 | AGXT | - Closed in the default model.
MAR04467 | pyruvate + serine -> alanine + hydroxypyruvate | peroxisome | 2.6.1.51 | AGXT | - Closed in the default model.
MAR03852 | aminoacetone + H2O + O2 -> H+ + H2O2 + methylglyoxal + NH3 | cytosol | 1.4.3.21 | AOC3 | - Closed in the default model.
MAR03856 | H+ + methylglyoxal + NADH -> D-lactaldehyde + NAD+ | cytosol | 1.1.1.79, 1.1.1.81 | GRHPR | -
MAR03860 | H+ + L-2-amino-3-oxobutanoic acid -> aminoacetone + CO2 | mitochondria | - | - | -
MAR03939 | 2-amino-3-oxoadipate + CoA -> glycine + succinyl-CoA | mitochondria | 2.3.1.37 | ALAS1 or ALAS2 or CPNE7 | 7592562 Closed in the default model.
MAR04199 | H2O + N-acetyl-L-alanine -> acetate + alanine | cytosol | 3.5.1.14 | ABHD14A-ACY1 or ACY1 | 9518469 Closed in the default model.
MAR04584 | ATP + creatine <-> ADP + creatine-phosphate + H+ | cytosol | 2.7.3.2 | CKM or CKMT2 or CKB or CKMT1A or CKMT1B | -
MAR04696 | choline + NAD+ -> betaine_aldehyde + H+ + NADH | cytosol | 1.1.99.1 | CHDH | -
MAR04697 | betaine_aldehyde + H2O + NAD+ -> betaine + 2 H+ + NADH | cytosol | 1.2.1.8 | ALDH7A1 | 10505788, 7646513
MAR04699 | betaine + homocysteine -> dimethylglycine + methionine | cytosol | 2.1.1.5 | BHMT2 or BHMT | - Closed in the default model.
MAR04698 | betaine_aldehyde + H2O + NADP+ -> betaine + 2 H+ + NADPH | cytosol | 1.2.1.8 | ALDH7A1 | 10505788, 7646513 Closed in the default model.
MAR04788 | alanine + glyoxalate -> glycine + pyruvate | mitochondria | 2.6.1.44 | AGXT2 or AGXT | -
MAR08439 | dimethylglycine + FAD + H2O -> FADH2 + formaldehyde + sarcosine | mitochondria | 1.5.8.4 | DMGDH | - Closed in the default model.
MAR08441 | choline + FAD -> betaine_aldehyde + FADH2 | mitochondria | 1.1.99.1 | CHDH | - Closed in the default model.
MAR08440 | betaine_aldehyde + H2O + NAD+ -> betaine + 2 H+ + NADH | mitochondria | 1.2.1.8 | ALDH7A1 | - Closed in the default model.
MAR09718 | ATP + homoserine -> ADP + H+ + O-phospho-L-homoserine | cytosol | 2.7.1.39 | - | -
MAR09486 | H2O + O-phospho-L-homoserine -> Pi + threonine | cytosol | 4.2.3.1 | THNSL1 | -
MAR04284 | threonine -> acetaldehyde + glycine | cytosol | - | - | - Closed in the default model.
MAR04348 | threonine -> 2-oxobutyrate + H+ + NH3 | cytosol | 4.3.1.19 | SDS or SDSL | - Closed in the default model.
MAR08442 | 2-oxobutyrate + CoA + NAD+ -> CO2 + NADH + propanoyl-CoA | cytosol | 1.2.7.2 | - | - Closed in the default model.
MAR05392 | 6 ATP + 6 glutamate + THF -> 6 ADP + 6 H+ + 6 Pi + THF-hexaglutamate | cytosol | 6.3.2.17 | FPGS | 16859665, 2645826, 2695555, 7027025, 7142207
MAR05393 | 6 H2O + THF-hexaglutamate -> 6 glutamate + THF | cytosol | 3.4.19.9 | GGH | 12909365, 16859665
MAR07702 | glyoxalate + H+ + NADPH <-> glycolate + NADP+ | cytosol | 1.1.1.79, 1.1.1.81 | GRHPR | -
MAR07703 | glycolate + O2 -> glyoxalate + H2O2 | cytosol | 1.1.3.15 | HAO1 or HAO2 | - Closed in the default model.